Murein Biosynthesis in an organism or community that the file does not name
Subsystem of E. coli iJR904 (bioasp/meneco-pp), a genome-scale metabolic model of an organism or community that the file does not name. It holds 14 reactions.
The model file names no subsystems; reactions are grouped by the subsystem or pathway that their identifiers have in BiGG, VMH, KEGG or MetaCyc, so a group may be only a fragment of its pathway.

- H2O + Two linked disacharide tetrapeptide murein units (uncrosslinked, middle of chain) -> Two linked disacharide tetrapeptide and tripeptide murein units (uncrosslinked, middle of chain) + ala-D in the periplasm. Murein L,D-carboxypeptidase (murein4p4p) (periplasm) (EC 3.4.17.13), no gene assigned.
- H2O + Two linked disacharide tetrapeptide and tripeptide murein units (uncrosslinked, middle of chain) -> Two linked disacharide tripeptide murein units (uncrosslinked, middle of chain) + ala-D in the periplasm. Murein L,D-carboxypeptidase (murein4p3p) (periplasm) (EC 3.4.17.13), no gene assigned.
- 2 Undecaprenyl-diphospho-N-acetylmuramoyl-(N-acetylglucosamine)-L-ala-D-glu-meso-2,6-diaminopimeloyl-D-ala-D-ala [cytosol] -> 2 H+ [cytosol] + 2 Undecaprenyl diphosphate [cytosol] + Two linked disacharide pentapeptide murein units (uncrosslinked, middle of chain) [periplasm]. Murein polymerizing transglycosylase, no gene assigned.
- Two linked disacharide pentapeptide murein units (uncrosslinked, middle of chain) -> Two disacharide linked murein units, pentapeptide crosslinked tetrapeptide (A2pm->D-ala) (middle of chain) + ala-D in the periplasm. Murein crosslinking transpeptidase 1A:(A2pm->D-ala) (periplasm), no gene assigned.
- H2O + Two disacharide linked murein units, pentapeptide crosslinked tetrapeptide (A2pm->D-ala) (middle of chain) -> Two disacharide linked murein units, tetrapeptide corsslinked tetrapeptide (A2pm->D-ala) (middle of chain) + ala-D in the periplasm. Murein D,D-carboxypeptidase (murein5px4p) (periplasm) (EC 3.4.16.4), no gene assigned.
- H2O + Two disacharide linked murein units, pentapeptide crosslinked tetrapeptide (A2pm->D-ala) (middle of chain) -> D-Alanyl-D-alanine + Two disacharide linked murein units, tripeptide crosslinked tetrapeptide (A2pm->D-ala) (middle of chain) in the periplasm. Murein L,D-carboxypeptidase (murein5px4p) (periplasm) (EC 3.4.17.13), no gene assigned.
- Two linked disacharide pentapeptide murein units (uncrosslinked, middle of chain) -> D-Alanyl-D-alanine + Two disacharide linked murein units, pentapeptide corsslinked tripeptide (A2pm->A2pm) (middle of chain) in the periplasm. Murein crosslinking transpeptidase 1B:(A2pm->A2pm) (periplasm), no gene assigned.
- H2O + Two disacharide linked murein units, pentapeptide corsslinked tripeptide (A2pm->A2pm) (middle of chain) -> D-Alanyl-D-alanine + Two disacharide linked murein units, tripeptide crosslinked tripeptide (A2pm->A2pm) (middle of chain) in the periplasm. Murein L,D-carboxypeptidase (murein5px3p) (periplasm) (EC 3.4.17.13), no gene assigned.
- H2O + Two linked disacharide pentapeptide murein units (uncrosslinked, middle of chain) -> Two linked disacharide pentapeptide and tetrapeptide murein units (uncrosslinked, middle of chain) + ala-D in the periplasm. Murein D,D-carboxypeptidase (murein5p5p) (periplasm) (EC 3.4.16.4), no gene assigned.
- H2O + Two linked disacharide pentapeptide murein units (uncrosslinked, middle of chain) -> D-Alanyl-D-alanine + Two linked disacharide pentapeptide and tripeptide murein units (uncrosslinked, middle of chain) in the periplasm. Murein L,D-carboxypeptidase (murein5p5p) (periplasm) (EC 3.4.17.13), no gene assigned.
- H2O + Two linked disacharide pentapeptide and tripeptide murein units (uncrosslinked, middle of chain) -> Two linked disacharide tetrapeptide and tripeptide murein units (uncrosslinked, middle of chain) + ala-D in the periplasm. Murein D,D-carboxypeptidase (murein5p3p) (periplasm) (EC 3.4.16.4), no gene assigned.
- Two linked disacharide pentapeptide murein units (uncrosslinked, middle of chain) [periplasm] + Undecaprenyl-diphospho-N-acetylmuramoyl-(N-acetylglucosamine)-L-ala-D-glu-meso-2,6-diaminopimeloyl-D-ala-D-ala [cytosol] -> Three linked disacharide pentapeptide murein units (uncrosslinked, middle of chain) [periplasm] + H+ [cytosol] + Undecaprenyl diphosphate [cytosol]. Murein polymerizing transglycosylase 2 (three linked units), no gene assigned.
- Three linked disacharide pentapeptide murein units (uncrosslinked, middle of chain) -> Three disacharide linked murein units (pentapeptide crosslinked tetrapeptide (A2pm->D-ala) tetrapeptide corsslinked tetrapeptide (A2pm->D-ala)) (middle of chain) + 2 ala-D in the periplasm. Murein crosslinking transpeptidase 1A:(A2pm->D-ala) (periplasm), no gene assigned.
- H2O + Three disacharide linked murein units (pentapeptide crosslinked tetrapeptide (A2pm->D-ala) tetrapeptide corsslinked tetrapeptide (A2pm->D-ala)) (middle of chain) -> Three disacharide linked murein units (tetrapeptide crosslinked tetrapeptide (A2pm->D-ala) & tetrapeptide corsslinked tetrapeptide (A2pm->D-ala)) (middle of chain) + ala-D in the periplasm. Murein D,D-carboxypeptidase (murein5px4px4p) (periplasm) (EC 3.4.16.4), no gene assigned.